iYL1228 strain model KP12778: Exchange
Organism: Klebsiella pneumoniae strain KP12778
20 reactions and 6 genes.

- L-alanine-D-glutamate-meso-2,6-diaminoheptanedioate-D-alanine + H2O => L-alanine-D-glutamate-meso-2,6-diaminoheptanedioate + D-Alanine in the periplasm. Tetrapeptide L,D-carboxypeptidase (periplasm), no gene assigned.
- Trans-Aconitate <=> Cis-Aconitate in the cytosol. Aconitate isomerase (spontaneous) (EC 5.3.3.7), encoded by KPN_SPONT.
- N-Acetyl-D-glucosamine(anhydrous)N-Acetylmuramyl-tetrapeptide + H2O => D-Alanine + N-Acetyl-D-glucosamine(anhydrous)N-Acetylmuramyl-tripeptide in the periplasm. N-Acetyl-D-glucosamine(anhydrous)N-Acetylmuramyl-tetrapeptide L,D-carboxypeptidase (periplasmic), no gene assigned.
- Agmatine [periplasm] + Putrescine [cytosol] <=> Agmatine [cytosol] + Putrescine [periplasm]. Agmatine/putrescine antiporter (periplasm), encoded by KPN_00537.
- L-2-Amino-3-oxobutanoate + H+ => Aminoacetone + CO2 in the cytosol. L-2-amino-3-oxobutanoate decarboxylation (spontaneous) (EC 1.1.1.381), encoded by KPN_SPONT.
- H2O + Adenosine 3',5'-bisphosphate => AMP C10H12N5O7P + Phosphate in the cytosol. 3',5'-bisphosphate nucleotidase (EC 3.1.3.7, 3.1.3.97), no gene assigned.
- 2,3-diketo-5-methylthio-1-phosphopentane + H2O + O2 => 2-keto-4-methylthiobutyrate + Formate + 2 H+ + Phosphate in the cytosol. 2,3-diketo-5-methylthio-1-phosphopentane degradation reaction, no gene assigned.
- 2-keto-4-methylthiobutyrate + L-Glutamate => 2-Oxoglutarate + L-Methionine in the cytosol. 2-keto-4-methylthiobutyrate transamination (EC 2.6.1.5, 2.6.1.57), no gene assigned.
- 2,3-diketo-5-methylthio-1-phosphopentane + 3 H2O + 2 Nicotinamide adenine dinucleotide => 2-keto-4-methylthiobutyrate + Formate + 4 H+ + 2 Nicotinamide adenine dinucleotide - reduced + Phosphate in the cytosol. 2,3-diketo-5-methylthio-1-phosphopentane degradation reaction, no gene assigned.
- S-Adenosyl-L-methionine + DNA <=> S-Adenosyl-L-homocysteine + DNA 5-methylcytosine + H+ in the cytosol. DNA (cytosine-5-)-methyltransferase (EC 2.1.1.37), encoded by dcm.
- Dihydroneopterin monophosphate + H2O => Dihydroneopterin + Phosphate in the cytosol. Dihydroneopterin monophosphate dephosphorylase (EC 3.6.1, 3.6.1.-), no gene assigned.
- Fe2+ + Protoporphyrin => 2 H+ + Protoheme C34H30FeN4O4 in the cytosol. Ferrochelatase (EC 4.99.1.1), no gene assigned.
- H2O + Sucrose 6-phosphate => D-Fructose + D-Glucose 6-phosphate in the cytosol. Beta-fructofuranosidase (EC 3.2.1.26), encoded by KPN_00513.
- Acetyl-ACP + Malonate => Acetate + Malonyl-[acyl-carrier protein] in the cytosol. Malonyl-ACP transferase (EC 2.3.1.187), encoded by KPN_01563.
- H2O + Nicotinamide adenine dinucleotide => ADPribose C15H21N5O14P2 + H+ + Nicotinamide in the cytosol. NAD nucleosidase (EC 3.2.2.5, 3.2.2.6, 3.5.1.-), no gene assigned.
- 2-Octaprenylphenol + 2 ATP C10H12N5O13P3 + 3 H2O + Nicotinamide adenine dinucleotide => 2-Octaprenyl-6-hydroxyphenol + 2 ADP C10H12N5O10P2 + 3 H+ + Nicotinamide adenine dinucleotide - reduced + 2 Phosphate in the cytosol. 2-Octaprenylphenol hydroxylase (anaerobic), no gene assigned.
- Nicotinamide adenine dinucleotide + Pyridoxine 5'-phosphate => H+ + Nicotinamide adenine dinucleotide - reduced + Pyridoxal 5'-phosphate in the cytosol. Pyridoxine 5'-phosphate oxidase (anaerboic, no gene assigned.
- H2O + 1,2-dihexadec-9-enoyl-sn-glycerol 3-phosphate => 1-hexadec-9-enoyl-sn-glycerol 3-phosphate + H+ + Hexadecenoate (n-C16:1) in the periplasm. Phospholipase A2 (phosphatidate, n-C16:1) (periplasm), encoded by pldA.
- ATP C10H12N5O13P3 + Alpha-D-Ribose 1-phosphate => ADP C10H12N5O10P2 + H+ + D-Ribose 1,5-bisphosphate in the cytosol. Ribose 1-phosphokinase, no gene assigned.
- Undecaprenyl phosphate-4-amino-4-deoxy-L-arabinose [cytosol] => Undecaprenyl phosphate-4-amino-4-deoxy-L-arabinose [periplasm]. Transport (cytoplasm to periplasm), no gene assigned.

Genes: KPN_SPONT, KPN_00537, dcm, KPN_00513, KPN_01563, pldA